Transport, ABC system in an organism or community that the file does not name
Subsystem of GCF_022693575.1 (pascalaldo/bigg_models_data), a genome-scale metabolic model of an organism or community that the file does not name. It holds 8 reactions and 3 genes.
The model file names no subsystems; reactions are grouped by the subsystem or pathway that their identifiers have in BiGG, VMH, KEGG or MetaCyc, so a group may be only a fragment of its pathway.

- L-alanine-L-glutamate [periplasm] + ATP [cytosol] + H2O [cytosol] → L-alanine-L-glutamate [cytosol] + ADP [cytosol] + H+ [cytosol] + Phosphate [cytosol]. L Alaninylglutamate  LalaLglu  transport via ABC system  periplasm, encoded by CLOINNGCF_022693575_11850 or (CLOINNGCF_022693575_11845 and CLOINNGCF_022693575_11850).
- ATP [cytosol] + Beta alanylL alanine [periplasm] + H2O [cytosol] → ADP [cytosol] + Beta alanylL alanine [cytosol] + H+ [cytosol] + Phosphate [cytosol]. Beta alanyl L alanine transport via ABC system  periplasm, encoded by CLOINNGCF_022693575_11850 or (CLOINNGCF_022693575_11845 and CLOINNGCF_022693575_11850).
- ATP [cytosol] + Beta alanyl beta alanine [periplasm] + H2O [cytosol] → ADP [cytosol] + Beta alanyl beta alanine [cytosol] + H+ [cytosol] + Phosphate [cytosol]. Beta alanyl beta alanine transport via ABC system  periplasm, encoded by CLOINNGCF_022693575_11850 or (CLOINNGCF_022693575_11845 and CLOINNGCF_022693575_11850).
- ATP [cytosol] + Beta alanylL glycine [periplasm] + H2O [cytosol] → ADP [cytosol] + Beta alanylL glycine [cytosol] + H+ [cytosol] + Phosphate [cytosol]. Beta alanyl L glycine transport via ABC system  periplasm, encoded by CLOINNGCF_022693575_11850 or (CLOINNGCF_022693575_11845 and CLOINNGCF_022693575_11850).
- ATP [cytosol] + Beta alanylL leucine [periplasm] + H2O [cytosol] → ADP [cytosol] + Beta alanylL leucine [cytosol] + H+ [cytosol] + Phosphate [cytosol]. Beta alanyl L leucine transport via ABC system  periplasm, encoded by CLOINNGCF_022693575_11850 or (CLOINNGCF_022693575_11845 and CLOINNGCF_022693575_11850).
- ATP [cytosol] + Beta Alaninamide [periplasm] + H2O [cytosol] → ADP [cytosol] + Beta Alaninamide [cytosol] + H+ [cytosol] + Phosphate [cytosol]. Beta alanyl L alanine transport via ABC system  periplasm, encoded by CLOINNGCF_022693575_11850 or (CLOINNGCF_022693575_11845 and CLOINNGCF_022693575_11850).
- ATP [cytosol] + L-Carnosine [periplasm] + H2O [cytosol] → ADP [cytosol] + L-Carnosine [cytosol] + H+ [cytosol] + Phosphate [cytosol]. Carnosine transport via ABC system  periplasm, encoded by CLOINNGCF_022693575_11850 or (CLOINNGCF_022693575_11845 and CLOINNGCF_022693575_11850).
- ATP [cytosol] + H2O [cytosol] + Urea [periplasm] → ADP [cytosol] + H+ [cytosol] + Phosphate [cytosol] + Urea [cytosol]. Urea transport via ABC system (periplasm), encoded by CLOINNGCF_022693575_07230.